Path2Models BMID000000142677: Benzoxazinoid biosynthesis
Organism: Methanoculleus bourgensis (strain ATCC 43281 / DSM 3045 / OCM 15 / MS2)
1 reaction and 1 gene.
The model assigns no subsystems; reactions are grouped by the KEGG pathway of their KEGG reaction, so a group may be only a fragment of its pathway. Arrows are two-way because the pipeline did not curate directions.

- indole + D-glyceraldehyde 3-phosphate <=> (1S,2R)-1-C-(indol-3-yl)glycerol 3-phosphate(2-) in the intracellular. (1S,2R)-1-C-(indol-3-yl)glycerol 3-phosphate D-glyceraldehyde-3-phosphate-lyase (EC 4.1.2.8, 4.2.1.20), encoded by trpA [BN140_1512].